One subsystem of AGORA2 Escherichia coli 2788150, a genome-scale metabolic model of Escherichia coli 2788150, version 2.01: 13 reactions and 8 genes.

- N-Acetyl-D-galactosaminyl-1,4-beta-N-acetylneuraminyl-2,3-alpha-D- galactosyl-1,4-beta-D-glucosylceramide + H2O <-> N-acetylneuraminate + GA2 in the cytosol. N-Acetyl-D-galactosaminyl-(N-acetylneuraminyl)-D-galactosyl-D-glucosylceramide Hydrolase, encoded by WP_001721576.1.
- beta-D-Galactosyl-1,4-beta-D-glucosylceramide + N-acetylneuraminate <-> alpha-N-acetylneuraminosyl-(2->3)-beta-D-galactosyl-(1->4)-beta-D-glucosylceramide(1-) + H2O in the cytosol. (N-Acetylneuraminyl)-D-galactosyl-D-glucosylceramide hydrolase, encoded by WP_001721576.1.
- beta-D-Galactosyl-1,4-beta-D-glucosylceramide + H2O <-> D-Galactose + D-glucosyl-N-acylsphingosine in the cytosol. beta-D-Galactosyl-1,4-beta-D-glucosylceramide galactohydrolase, encoded by EC2788150_RS22985.
- beta-D-Galactosyl-1,4-beta-D-glucosylceramide + H2O <-> beta D-Galactose + D-glucosyl-N-acylsphingosine in the cytosol. beta-D-Galactosyl-1,4-beta-D-glucosylceramide galactohydrolase, encoded by EC2788150_RS22985.
- ceramide 1-phosphate(2-) + H2O -> N-acylsphingosine + phosphate in the cytosol. Phosphatidate Phosphatase (EC 3.1.3.4), encoded by WP_001721457.1.
- N-acylsphingosine + Phosphatidylcholine -> diglyceride + sphingomyelin betaine in the cytosol. Sphingomyelin Synthase (Homo Sapiens), encoded by WP_001721606.1.
- H2O + sphingomyelin betaine -> choline phosphate(1-) + N-acylsphingosine + H+ in the cytosol. Sphingomyelin Phosphodiesterase (EC 3.1.4.12), encoded by EC2788150_RS03585 or WP_001722080.1.
- Phosphodimethylethanolamine + S-Adenosyl-L-methionine <-> S-Adenosyl-L-homocysteine + choline phosphate(1-) in the cytosol. S-Adenosyl-L-Methionine:Phosphodimethylethanolamine N-Methyltransferase (EC 2.1.1.103), encoded by WP_000139043.1.
- N-methylethanolaminium phosphate(1-) + S-Adenosyl-L-methionine <-> Phosphodimethylethanolamine + S-Adenosyl-L-homocysteine + 2 H+ in the cytosol. S-Adenosyl-L-Methionine:Methylethanolamine Phosphate N-Methyltransferase (EC 2.1.1.103), encoded by WP_000139043.1.
- H2O + sphingosine 1-phosphate(1-) -> phosphate + sphingosine(1+) in the cytosol. Phosphatidate Phosphatase (EC 3.1.3.4), encoded by WP_001721457.1.
- N-acetylneuraminosyl-D-galactosyl-N-acetyl-D-galactosaminyl-(N-acetylneuraminosyl)-D-galactosyl-D-glucosylceramide dianion + H2O -> N-acetylneuraminate + ganglioside GM1 in the cytosol. Sialidase, Cytosol (Neu2), encoded by WP_001721576.1.
- H+ + Palmitoyl-CoA (n-C16:0CoA) + L-serine -> (2S)-1-hydroxy-3-oxooctadecan-2-aminium + CO2 + CoA in the cytosol. Serine C-Palmitoyltransferase (EC 2.3.1.50), encoded by WP_001722023.1.
- H2O + (2S,3R)-2-azaniumyl-3-hydroxyoctadecyl phosphate -> phosphate + sphinganine(1+) in the cytosol. 3-Sn-Phosphatidate Phosphohydrolase Sphingolipid Metabolism (EC 3.1.3.4), encoded by WP_001721457.1.

Subsystem: Sphingolipid metabolism